A KEGG organism pathway
Organism: Mangrovibacter phragmitis (Prokaryotes > Bacteria > Enterobacteria > Mangrovibacter) (part 2 of 3)
Genes are placed on KEGG's reference pathway by orthology. The organism may not use every step.

[Reaction sequence 15]
(4) dTDP-4-dehydro-beta-L-rhamnose <=> dTDP-L-rhamnose. dTDP-L-rhamnose + NADP+ <=> dTDP-4-dehydro-beta-L-rhamnose + NADPH + H+ (R02777, EC 1.1.1.133). Catalysed by dTDP-4-dehydrorhamnose reductase: rfbD (MPHASIOC01_002289).

[Reaction sequence 16]
(1) Chorismate <=> Prephenate (R01715, EC 5.4.99.5). Catalysed by chorismate mutase: MPHASIOC01_004332; chorismate mutase / prephenate dehydratase: pheA (MPHASIOC01_002879); chorismate mutase / prephenate dehydrogenase: tyrA (MPHASIOC01_002881).
(2) Prephenate <=> Phenylpyruvate. Prephenate <=> Phenylpyruvate + H2O + CO2 (R01373, EC 4.2.1.51). Catalysed by chorismate mutase / prephenate dehydratase: pheA.
(3) Phenylpyruvate <=> L-Phenylalanine. L-Phenylalanine + 2-Oxoglutarate <=> Phenylpyruvate + L-Glutamate (R00694, EC 2.6.1.1, 2.6.1.57, 2.6.1.9). Catalysed by aspartate aminotransferase: MPHASIOC01_000611; histidinol-phosphate aminotransferase: hisC; aromatic-amino-acid transaminase: MPHASIOC01_000056, MPHASIOC01_005096.

[Reaction sequence 17]
(1) L-Serine <=> O-Acetyl-L-serine. L-Serine + Acetyl-CoA <=> O-Acetyl-L-serine + CoA (R00586, EC 2.3.1.30). Catalysed by serine O-acetyltransferase: cysE (MPHASIOC01_005369).
(2) O-Acetyl-L-serine + Hydrogen sulfide <=> L-Cysteine. O-Acetyl-L-serine + Hydrogen sulfide <=> L-Cysteine + Acetate (R00897, EC 2.5.1.47). Catalysed by cysteine synthase: MPHASIOC01_004165.

[Reaction sequence 18 (genes listed for only part of it)]
(1) Dimethylallyl diphosphate + Isopentenyl diphosphate <=> Geranyl diphosphate. Dimethylallyl diphosphate + Isopentenyl diphosphate <=> Diphosphate + Geranyl diphosphate (R01658, EC 2.5.1.1). Catalysed by farnesyl diphosphate synthase: ispA (MPHASIOC01_002702).
(2) Geranyl diphosphate + Isopentenyl diphosphate <=> trans,trans-Farnesyl diphosphate. Geranyl diphosphate + Isopentenyl diphosphate <=> Diphosphate + trans,trans-Farnesyl diphosphate (R02003, EC 2.5.1.10). Catalysed by farnesyl diphosphate synthase: ispA.
(3) trans,trans-Farnesyl diphosphate + Isopentenyl diphosphate <=> Geranylgeranyl diphosphate. Reaction R02061. No gene is listed for this step.

[Reaction sequence 19 (genes listed for only part of it)]
(1) L-Aspartate <=> 4-Phospho-L-aspartate. Reaction R00480 (lysC, thrA, MPHASIOC01_005300), as in step 1 of reaction sequence 12.
(2) 4-Phospho-L-aspartate <=> L-Aspartate 4-semialdehyde. Reaction R02291 (asd), as in step 2 of reaction sequence 12.
(3) L-Aspartate 4-semialdehyde <=> (2S,4S)-4-Hydroxy-2,3,4,5-tetrahydrodipicolinate. L-Aspartate 4-semialdehyde + Pyruvate <=> (2S,4S)-4-Hydroxy-2,3,4,5-tetrahydrodipicolinate + H2O (R10147, EC 4.3.3.7). Catalysed by 4-hydroxy-tetrahydrodipicolinate synthase: MPHASIOC01_001594, MPHASIOC01_002394, dapA (MPHASIOC01_002774).
(4) (2S,4S)-4-Hydroxy-2,3,4,5-tetrahydrodipicolinate <=> 2,3,4,5-Tetrahydrodipicolinate. 2,3,4,5-Tetrahydrodipicolinate + NAD+ + H2O <=> (2S,4S)-4-Hydroxy-2,3,4,5-tetrahydrodipicolinate + NADH + H+ (R04198, EC 1.17.1.8). Catalysed by 4-hydroxy-tetrahydrodipicolinate reductase: dapB (MPHASIOC01_004561). Alternatively: 2,3,4,5-Tetrahydrodipicolinate + NADP+ + H2O <=> (2S,4S)-4-Hydroxy-2,3,4,5-tetrahydrodipicolinate + NADPH + H+ (R04199, EC 1.17.1.8). Catalysed by 4-hydroxy-tetrahydrodipicolinate reductase: dapB.
(5) 2,3,4,5-Tetrahydrodipicolinate <=> LL-2,6-Diaminoheptanedioate. Reaction R07613. No gene is listed for this step.
(6) LL-2,6-Diaminoheptanedioate <=> meso-2,6-Diaminoheptanedioate (R02735, EC 5.1.1.7). Catalysed by diaminopimelate epimerase: dapF (MPHASIOC01_003141), dapF (MPHASIOC01_005236).
(7) meso-2,6-Diaminoheptanedioate <=> L-Lysine. meso-2,6-Diaminoheptanedioate <=> L-Lysine + CO2 (R00451, EC 4.1.1.20). Catalysed by diaminopimelate decarboxylase: lysA (MPHASIOC01_003250).

[Reaction sequence 20 (genes listed for only part of it)]
(1) Chorismate <=> Anthranilate. Chorismate + Ammonia <=> Anthranilate + Pyruvate + H2O (R00985, EC 4.1.3.27). Catalysed by anthranilate synthase component I: MPHASIOC01_001390. Alternatively: Chorismate + L-Glutamine <=> Anthranilate + Pyruvate + L-Glutamate (R00986, EC 4.1.3.27). Catalysed by anthranilate synthase component I: MPHASIOC01_001390.
(2) Anthranilate <=> N-(5-Phospho-D-ribosyl)anthranilate. Reaction R01073. No gene is listed for this step.
(3) N-(5-Phospho-D-ribosyl)anthranilate <=> 1-(2-Carboxyphenylamino)-1-deoxy-D-ribulose 5-phosphate (R03509, EC 5.3.1.24). Catalysed by indole-3-glycerol phosphate synthase / phosphoribosylanthranilate isomerase: trpCF (MPHASIOC01_001392).
(4) 1-(2-Carboxyphenylamino)-1-deoxy-D-ribulose 5-phosphate <=> Indoleglycerol phosphate. 1-(2-Carboxyphenylamino)-1-deoxy-D-ribulose 5-phosphate <=> Indoleglycerol phosphate + CO2 + H2O (R03508, EC 4.1.1.48). Catalysed by indole-3-glycerol phosphate synthase / phosphoribosylanthranilate isomerase: trpCF.
(5) Indoleglycerol phosphate <=> L-Tryptophan. L-Serine + Indoleglycerol phosphate <=> L-Tryptophan + D-Glyceraldehyde 3-phosphate + H2O (R02722, EC 4.2.1.20). Catalysed by tryptophan synthase alpha chain: trpA (MPHASIOC01_001394); tryptophan synthase beta chain: trpB (MPHASIOC01_001393).

[Reaction sequence 21 (genes listed for only part of it)]
(1) Ammonia <=> L-Glutamine. ATP + L-Glutamate + Ammonia <=> ADP + Orthophosphate + L-Glutamine (R00253, EC 6.3.1.2). Catalysed by glutamine synthetase: glnA (MPHASIOC01_005441).
(2) L-Glutamine <=> Carbamoyl phosphate. 2 ATP + L-Glutamine + HCO3- + H2O <=> 2 ADP + Orthophosphate + L-Glutamate + Carbamoyl phosphate (R00575, EC 6.3.5.5). Catalysed by carbamoyl-phosphate synthase large subunit: carB (MPHASIOC01_004559); carbamoyl-phosphate synthase small subunit: carA (MPHASIOC01_004560).
(3) Carbamoyl phosphate <=> L-Citrulline. Carbamoyl phosphate + L-Ornithine <=> Orthophosphate + L-Citrulline (R01398, EC 2.1.3.3). Catalysed by ornithine carbamoyltransferase: argF (MPHASIOC01_004856), argF (MPHASIOC01_004863).
(4) L-Citrulline <=> N-(L-Arginino)succinate. ATP + L-Citrulline + L-Aspartate <=> AMP + Diphosphate + N-(L-Arginino)succinate (R01954, EC 6.3.4.5). Catalysed by argininosuccinate synthase: MPHASIOC01_005293.
(5) N-(L-Arginino)succinate <=> L-Arginine. N-(L-Arginino)succinate <=> Fumarate + L-Arginine (R01086, EC 4.3.2.1). Catalysed by argininosuccinate lyase: argH (MPHASIOC01_003504), argH (MPHASIOC01_005292).
(6) L-Arginine <=> CO2 + Ammonia. Reaction R13308. No gene is listed for this step.

[Reaction sequence 22 (genes listed for only part of it)]
(1) D-Glucose 1-phosphate <=> ADP-glucose. ATP + D-Glucose 1-phosphate <=> Diphosphate + ADP-glucose (R00948, EC 2.7.7.27). Catalysed by glucose-1-phosphate adenylyltransferase: glgC (MPHASIOC01_003871).
(2) ADP-glucose <=> Amylose. ADP-glucose + Amylose <=> ADP + Amylose (R02421, EC 2.4.1.21). Catalysed by starch synthase: glgA (MPHASIOC01_003870).
(3) Amylose <=> Starch (R02110, EC 2.4.1.18). Catalysed by 1,4-alpha-glucan branching enzyme: glgB (MPHASIOC01_003873).
(4) Starch <=> Maltodextrin. Reaction R11261. No gene is listed for this step.
(5) Maltodextrin <=> 1-alpha-D-[(1->4)-alpha-D-Glucosyl](n-1)-alpha-D-glucopyranoside. Reaction R01824. No gene is listed for this step.
(6) 1-alpha-D-[(1->4)-alpha-D-Glucosyl](n-1)-alpha-D-glucopyranoside <=> alpha,alpha-Trehalose. Reaction R11256. No gene is listed for this step.

[Further reactions]
3-Oxo-OPC8-CoA <=> OPC6-CoA. OPC6-CoA + Acetyl-CoA <=> CoA + 3-Oxo-OPC8-CoA (R07891, EC 2.3.1.16). Catalysed by acetyl-CoA acyltransferase: fadI (MPHASIOC01_002661), fadA (MPHASIOC01_005204).
3-Oxo-OPC6-CoA <=> OPC4-CoA. OPC4-CoA + Acetyl-CoA <=> CoA + 3-Oxo-OPC6-CoA (R07895, EC 2.3.1.16). Catalysed by acetyl-CoA acyltransferase: fadI, fadA.
3-Oxo-OPC4-CoA <=> (+)-7-Isojasmonic acid CoA. (+)-7-Isojasmonic acid CoA + Acetyl-CoA <=> CoA + 3-Oxo-OPC4-CoA (R07899, EC 2.3.1.16). Catalysed by acetyl-CoA acyltransferase: fadI, fadA.
Acetyl-CoA <=> Acetoacetyl-CoA. 2 Acetyl-CoA <=> CoA + Acetoacetyl-CoA (R00238, EC 2.3.1.16, 2.3.1.9). Catalysed by acetyl-CoA C-acetyltransferase: MPHASIOC01_003263; acetyl-CoA acyltransferase: fadI, fadA.
trans-Anhydromevalonate 5-phosphate <=> Isopentenyl phosphate. trans-Anhydromevalonate 5-phosphate <=> Isopentenyl phosphate + CO2 (R12895, EC 4.1.1.126). Catalysed by flavin prenyltransferase: MPHASIOC01_005425.
2-Phosphoglycolate <=> Glycolate. 2-Phosphoglycolate + H2O <=> Glycolate + Orthophosphate (R01334, EC 3.1.3.18). Catalysed by phosphoglycolate phosphatase: MPHASIOC01_003831.
Glycine <=> L-Serine. 5,10-Methylenetetrahydrofolate + Glycine + H2O <=> Tetrahydrofolate + L-Serine (R00945, EC 2.1.2.1). Catalysed by glycine hydroxymethyltransferase: glyA (MPHASIOC01_002834).
Hydroxypyruvate <=> D-Glycerate. D-Glycerate + NAD+ <=> Hydroxypyruvate + NADH + H+ (R01388, EC 1.1.1.81). Catalysed by glyoxylate/hydroxypyruvate/2-ketogluconate reductase: ghrB (MPHASIOC01_000255); glyoxylate/hydroxypyruvate reductase: ghrA (MPHASIOC01_000795).
Hydroxypyruvate <=> D-Glycerate. D-Glycerate + NADP+ <=> Hydroxypyruvate + NADPH + H+ (R01392, EC 1.1.1.79, 1.1.1.81). Catalysed by glyoxylate/hydroxypyruvate/2-ketogluconate reductase: ghrB; glyoxylate/hydroxypyruvate reductase: ghrA.
Glycine <=> Ammonia. Glycine + Tetrahydrofolate + NAD+ <=> 5,10-Methylenetetrahydrofolate + Ammonia + CO2 + NADH + H+ (R01221, EC 1.4.1.27). Catalysed by glycine cleavage system P protein (glycine dehydrogenase): gcvP (MPHASIOC01_003311); dihydrolipoyl dehydrogenase: lpdA (MPHASIOC01_003152), lpdA (MPHASIOC01_004490); glycine cleavage system T protein (aminomethyltransferase): gcvT (MPHASIOC01_003313); glycine cleavage system H protein: gcvH (MPHASIOC01_003312).
3,4-Dihydroxy-L-phenylalanine <=> 4,5-seco-Dopa. 3,4-Dihydroxy-L-phenylalanine + Oxygen <=> 4,5-seco-Dopa (R08836, EC 1.13.11.-). Catalysed by 4,5-DOPA dioxygenase extradiol: ygiD (MPHASIOC01_003514).
D-Fructose 6-phosphate <=> D-Mannose 6-phosphate. D-Mannose 6-phosphate <=> D-Fructose 6-phosphate (R00772, EC 5.3.1.8). Catalysed by mannose-6-phosphate isomerase: manA (MPHASIOC01_001120).
D-Mannose 6-phosphate <=> D-Mannose 1-phosphate (R01818, EC 5.4.2.8). Catalysed by phosphomannomutase: MPHASIOC01_002270, cpsG (MPHASIOC01_002297).
D-Mannose 1-phosphate <=> GDP-mannose. GTP + D-Mannose 1-phosphate <=> Diphosphate + GDP-mannose (R00885, EC 2.7.7.13). Catalysed by mannose-1-phosphate guanylyltransferase: MPHASIOC01_002271, cpsB (MPHASIOC01_002298).
Anthraniloyl-CoA <=> 2-Methylquinolin-4-ol. Anthraniloyl-CoA + 2 Malonyl-CoA <=> 2-Methylquinolin-4-ol + 3 CO2 + 3 CoA (R12049, EC 2.3.1.-). Catalysed by acyl carrier protein: acpP (MPHASIOC01_000842), MPHASIOC01_002473, MPHASIOC01_004308, MPHASIOC01_004309.
Indoleglycerol phosphate <=> Indole. Indoleglycerol phosphate <=> Indole + D-Glyceraldehyde 3-phosphate (R02340, EC 4.2.1.20). Catalysed by tryptophan synthase alpha chain: trpA; tryptophan synthase beta chain: trpB.
L-Methionine <=> S-Adenosyl-L-methionine. Orthophosphate + Diphosphate + S-Adenosyl-L-methionine <=> ATP + L-Methionine + H2O (R00177, EC 2.5.1.6). Catalysed by S-adenosylmethionine synthetase: metK (MPHASIOC01_003334).
Prephenate <=> L-Arogenate. Oxaloacetate + L-Arogenate <=> L-Aspartate + Prephenate (R01731, EC 2.6.1.57). Catalysed by aromatic-amino-acid transaminase: MPHASIOC01_000056, MPHASIOC01_005096.
12,18-Didecarboxysiroheme <=> Fe-coproporphyrin III (R12001). Catalysed by Fe-coproporphyrin III synthase: MPHASIOC01_002026.
L-Arogenate <=> L-Phenylalanine. L-Arogenate <=> L-Phenylalanine + H2O + CO2 (R00691, EC 4.2.1.51). Catalysed by chorismate mutase / prephenate dehydratase: pheA.
L-Lysine <=> Cadaverine. L-Lysine <=> Cadaverine + CO2 (R00462, EC 4.1.1.18). Catalysed by lysine decarboxylase: MPHASIOC01_004432.
L-Glutamate + L-Cysteine => gamma-L-Glutamyl-L-cysteine. ATP + L-Glutamate + L-Cysteine <=> ADP + Orthophosphate + gamma-L-Glutamyl-L-cysteine (R00894, EC 6.3.2.2). Catalysed by glutamate---cysteine ligase: gshA (MPHASIOC01_003096).
trans,trans-Farnesyl diphosphate <=> di-trans,poly-cis-Undecaprenyl diphosphate. trans,trans-Farnesyl diphosphate + 8 Isopentenyl diphosphate <=> di-trans,poly-cis-Undecaprenyl diphosphate + 8 Diphosphate (R06447, EC 2.5.1.31). Catalysed by undecaprenyl diphosphate synthase: ispU (MPHASIOC01_004444).
trans,trans-Farnesyl diphosphate <=> all-trans-Octaprenyl diphosphate. trans,trans-Farnesyl diphosphate + 5 Isopentenyl diphosphate <=> all-trans-Octaprenyl diphosphate + 5 Diphosphate (R09248, EC 2.5.1.90). Catalysed by octaprenyl-diphosphate synthase: ispB (MPHASIOC01_003689).
Acyl-carrier protein + Malonyl-CoA <=> Malonyl-[acyl-carrier protein]. Malonyl-CoA + Acyl-carrier protein <=> CoA + Malonyl-[acyl-carrier protein] (R01626, EC 2.3.1.39). Catalysed by [acyl-carrier-protein] S-malonyltransferase: fabD (MPHASIOC01_000840).
Acetyl-CoA <=> Malonyl-CoA. ATP + Acetyl-CoA + HCO3- <=> ADP + Orthophosphate + Malonyl-CoA (R00742, EC 6.4.1.2). Catalysed by acetyl-CoA carboxylase, biotin carboxylase subunit: MPHASIOC01_002206, accC (MPHASIOC01_003742); acetyl-CoA carboxylase carboxyl transferase subunit alpha: accA (MPHASIOC01_004433); acetyl-CoA carboxylase carboxyl transferase subunit beta: accD (MPHASIOC01_002641); acetyl-CoA carboxylase biotin carboxyl carrier protein: MPHASIOC01_002207, accB (MPHASIOC01_003741); acetyl-CoA/propionyl-CoA/long-chain acyl-CoA carboxylase, biotin carboxylase, biotin carboxyl carrier protein: MPHASIOC01_002112.
Acetate <=> Acetyl-CoA. ATP + Acetate + CoA <=> AMP + Diphosphate + Acetyl-CoA (R00235, EC 6.2.1.1). Catalysed by acetyl-CoA synthetase: acs (MPHASIOC01_005069).
Propanoyl-CoA + Acetyl-CoA <=> 2-Methylacetoacetyl-CoA. Propanoyl-CoA + Acetyl-CoA <=> CoA + 2-Methylacetoacetyl-CoA (R00927, EC 2.3.1.16). Catalysed by acetyl-CoA acyltransferase: fadI, fadA.
cis-beta-D-Glucosyl-2-hydroxycinnamate <=> cis-2-Hydroxycinnamate. cis-beta-D-Glucosyl-2-hydroxycinnamate + H2O <=> cis-2-Hydroxycinnamate + D-Glucose (R04998, EC 3.2.1.21). Catalysed by beta-glucosidase: MPHASIOC01_001062, bglX (MPHASIOC01_002426).
Acetaldehyde <=> Acetate. Acetaldehyde + NADP+ + H2O <=> Acetate + NADPH + H+ (R00711, EC 1.2.1.-). Catalysed by aldehyde dehydrogenase: MPHASIOC01_001233.
Malonyl-CoA <=> Dodecanoyl-[acyl-carrier protein]. Malonyl-CoA + Acetyl-CoA <=> Dodecanoyl-[acyl-carrier protein] (R11671). Catalysed by 3-oxoacyl-[acyl-carrier protein] reductase: fabG (MPHASIOC01_000841), MPHASIOC01_001621, MPHASIOC01_001622, MPHASIOC01_003188, MPHASIOC01_004320; enoyl-[acyl-carrier protein] reductase I: fabI (MPHASIOC01_001365); [acyl-carrier-protein] S-malonyltransferase: fabD.
L-Aspartate <=> Oxaloacetate. L-Aspartate + 2-Oxoglutarate <=> Oxaloacetate + L-Glutamate (R00355, EC 2.6.1.1). Catalysed by aspartate aminotransferase: MPHASIOC01_000611.
Oxaloacetate <=> Phosphoenolpyruvate. ATP + Oxaloacetate <=> ADP + Phosphoenolpyruvate + CO2 (R00341, EC 4.1.1.49). Catalysed by phosphoenolpyruvate carboxykinase (ATP): pckA (MPHASIOC01_003848).
Phosphoenolpyruvate + Glycerone <=> Pyruvate + Glycerone phosphate (R01012, EC 2.7.1.121). Catalysed by phosphoenolpyruvate---glycerone phosphotransferase subunit DhaK: dhaK (MPHASIOC01_001824), dhaK (MPHASIOC01_001853), dhaK (MPHASIOC01_004250).
Pyruvate <=> Phosphoenolpyruvate. ATP + Pyruvate + H2O <=> AMP + Phosphoenolpyruvate + Orthophosphate (R00199, EC 2.7.9.2). Catalysed by pyruvate, water dikinase: ppsA (MPHASIOC01_001060).
Pyruvate <=> Phosphoenolpyruvate. ATP + Pyruvate <=> ADP + Phosphoenolpyruvate (R00200, EC 2.7.1.40). Catalysed by pyruvate kinase: pykF (MPHASIOC01_001074), pyk (MPHASIOC01_001539).
Pyruvate <=> Acetyl-CoA. Pyruvate + CoA + NAD+ <=> Acetyl-CoA + CO2 + NADH + H+ (R00209, EC 1.2.1.104). Catalysed by pyruvate dehydrogenase E1 component: aceE (MPHASIOC01_004492); dihydrolipoyl dehydrogenase: lpdA; pyruvate dehydrogenase E2 component (dihydrolipoyllysine-residue acetyltransferase): MPHASIOC01_003153, aceF (MPHASIOC01_004491).
Pyruvate <=> Acetyl-CoA. 2 Reduced ferredoxin + Acetyl-CoA + CO2 + 2 H+ <=> 2 Oxidized ferredoxin + Pyruvate + CoA (R01196, EC 1.2.7.1). Catalysed by pyruvate-ferredoxin/flavodoxin oxidoreductase: nifJ (MPHASIOC01_000864), nifJ (MPHASIOC01_001342).
4-Coumarate <=> 4-Hydroxystyrene. 4-Coumarate <=> 4-Hydroxystyrene + CO2 (R02952, EC 4.1.1.102). Catalysed by flavin prenyltransferase: MPHASIOC01_005425.
Sinapyl alcohol <=> Syringyl lignin (R03919, EC 1.11.1.21). Catalysed by catalase-peroxidase: katG (MPHASIOC01_000973).
L-Tyrosine <=> 3-(4-Hydroxyphenyl)pyruvate. L-Tyrosine + 2-Oxoglutarate <=> 3-(4-Hydroxyphenyl)pyruvate + L-Glutamate (R00734, EC 2.6.1.1, 2.6.1.57, 2.6.1.9). Catalysed by aspartate aminotransferase: MPHASIOC01_000611; histidinol-phosphate aminotransferase: hisC; aromatic-amino-acid transaminase: MPHASIOC01_000056, MPHASIOC01_005096.
Coniferyl alcohol <=> Guaiacyl lignin (R02596, EC 1.11.1.21). Catalysed by catalase-peroxidase: katG.
4-Coumaryl alcohol <=> p-Hydroxyphenyl lignin (R04007, EC 1.11.1.21). Catalysed by catalase-peroxidase: katG.
Dimethylallyl diphosphate <=> tRNA containing 6-isopentenyladenosine. Dimethylallyl diphosphate + tRNA adenine <=> Diphosphate + tRNA containing 6-isopentenyladenosine (R01122, EC 2.5.1.75). Catalysed by tRNA dimethylallyltransferase: miaA (MPHASIOC01_004938).
Dimethylallyl diphosphate <=> 1-Hydroxy-2-methyl-2-butenyl 4-diphosphate. Dimethylallyl diphosphate + 2 Oxidized ferredoxin + H2O <=> 1-Hydroxy-2-methyl-2-butenyl 4-diphosphate + 2 Reduced ferredoxin + 2 H+ (R08210, EC 1.17.7.4). Catalysed by 4-hydroxy-3-methylbut-2-en-1-yl diphosphate reductase: ispH.
Menaquinone <=> Menaquinol. Menaquinone + H+ + NADH <=> Menaquinol + NAD+ (R02964, EC 1.6.5.2). Catalysed by NAD(P)H dehydrogenase (quinone): MPHASIOC01_003145; NAD(P)H dehydrogenase (quinone): MPHASIOC01_000113; NAD(P)H dehydrogenase (quinone): MPHASIOC01_004911.
Isochorismate <=> (2S,3S)-2,3-Dihydro-2,3-dihydroxybenzoate. Isochorismate + H2O <=> (2S,3S)-2,3-Dihydro-2,3-dihydroxybenzoate + Pyruvate (R03037, EC 3.3.2.1). Catalysed by bifunctional isochorismate lyase / aryl carrier protein: MPHASIOC01_003273.
(2S,3S)-2,3-Dihydro-2,3-dihydroxybenzoate <=> 2,3-Dihydroxybenzoate. (2S,3S)-2,3-Dihydro-2,3-dihydroxybenzoate + NAD+ <=> 2,3-Dihydroxybenzoate + NADH + H+ (R01505, EC 1.3.1.28). Catalysed by 2,3-dihydro-2,3-dihydroxybenzoate dehydrogenase: entA (MPHASIOC01_003272).
2,3-Dihydroxybenzoate <=> Enterochelin. 6 ATP + 3 2,3-Dihydroxybenzoate + 3 L-Serine <=> Enterochelin + 6 AMP + 6 Diphosphate (R07644, EC 6.3.2.14). Catalysed by bifunctional isochorismate lyase / aryl carrier protein: MPHASIOC01_003273; enterobactin synthetase component D / holo-[acyl-carrier protein] synthase: MPHASIOC01_002082; 2,3-dihydroxybenzoate---[aryl-carrier protein] ligase: MPHASIOC01_003274; L-serine---[L-seryl-carrier protein] ligase: MPHASIOC01_003277.
Phylloquinol <=> Phylloquinone. Phylloquinone + NADH + H+ <=> Phylloquinol + NAD+ (R03816, EC 1.6.5.2). Catalysed by NAD(P)H dehydrogenase (quinone): MPHASIOC01_003145; NAD(P)H dehydrogenase (quinone): MPHASIOC01_000113; NAD(P)H dehydrogenase (quinone): MPHASIOC01_004911.
(S)-2-Acetolactate <=> (R)-Acetoin. (S)-2-Acetolactate <=> (R)-Acetoin + CO2 (R02948, EC 4.1.1.5). Catalysed by acetolactate decarboxylase: budA (MPHASIOC01_003149).
Diacetyl <=> (S)-Acetoin. Diacetyl + NADH + H+ <=> (S)-Acetoin + NAD+ (R09078, EC 1.1.1.304). Catalysed by meso-butanediol dehydrogenase / (S,S)-butanediol dehydrogenase / diacetyl reductase: MPHASIOC01_001672, MPHASIOC01_003147.
L-Valine <=> 3-Methyl-2-oxobutanoic acid. L-Valine + Pyruvate <=> 3-Methyl-2-oxobutanoic acid + L-Alanine (R01215, EC 2.6.1.66). Catalysed by valine--pyruvate aminotransferase: avtA (MPHASIOC01_000237); alanine-synthesizing transaminase: MPHASIOC01_002613.
2-Oxoglutarate <=> Succinyl-CoA. 2-Oxoglutarate + CoA + NAD+ <=> Succinyl-CoA + CO2 + NADH + H+ (R08549, EC 1.2.1.105). Catalysed by 2-oxoglutarate dehydrogenase E1 component: sucA (MPHASIOC01_000402); dihydrolipoyl dehydrogenase: lpdA; 2-oxoglutarate dehydrogenase E2 component (dihydrolipoamide succinyltransferase): odhB (MPHASIOC01_000403).
L-Glutamate <=> 2-Oxoglutarate. 2 L-Glutamate + NADP+ <=> L-Glutamine + 2-Oxoglutarate + NADPH + H+ (R00114, EC 1.4.1.13). Catalysed by glutamate synthase (NADPH) large chain: gltB (MPHASIOC01_003713); glutamate synthase (NADPH) small chain: MPHASIOC01_003714.
L-Glutamate <=> L-Glutamyl 5-phosphate. ATP + L-Glutamate <=> ADP + L-Glutamyl 5-phosphate (R00239, EC 2.7.2.11). Catalysed by glutamate 5-kinase: proB (MPHASIOC01_004372).
L-Glutamate <=> N-Acetyl-L-glutamate. Acetyl-CoA + L-Glutamate <=> CoA + N-Acetyl-L-glutamate (R00259, EC 2.3.1.1). Catalysed by amino-acid N-acetyltransferase: argA (MPHASIOC01_003224).
N-Acetyl-L-glutamate <=> N-Acetyl-L-glutamate 5-phosphate. ATP + N-Acetyl-L-glutamate <=> ADP + N-Acetyl-L-glutamate 5-phosphate (R02649, EC 2.7.2.8). Catalysed by acetylglutamate kinase: argB (MPHASIOC01_005294).
Uroporphyrinogen I <=> Coproporphyrinogen I. Uroporphyrinogen I <=> Coproporphyrinogen I + 4 CO2 (R04972, EC 4.1.1.37). Catalysed by uroporphyrinogen decarboxylase: hemE.
Heme <=> Heme O. Heme + H2O + trans,trans-Farnesyl diphosphate <=> Heme O + Diphosphate (R07411, EC 2.5.1.141). Catalysed by heme o synthase: cyoE (MPHASIOC01_004182).
3-Phospho-D-glycerate <=> 3-Phospho-D-glyceroyl phosphate. ATP + 3-Phospho-D-glycerate <=> ADP + 3-Phospho-D-glyceroyl phosphate (R01512, EC 2.7.2.3). Catalysed by phosphoglycerate kinase: pgk (MPHASIOC01_003329).
3-Phospho-D-glycerate <=> 3-Phosphonooxypyruvate. 3-Phospho-D-glycerate + NAD+ <=> 3-Phosphonooxypyruvate + NADH + H+ (R01513, EC 1.1.1.95). Catalysed by D-3-phosphoglycerate dehydrogenase / 2-oxoglutarate reductase: serA (MPHASIOC01_003321).
L-Serine <=> Pyruvate. L-Serine <=> Pyruvate + Ammonia (R00220, EC 4.3.1.17, 4.3.1.19). Catalysed by L-serine dehydratase: sdaA (MPHASIOC01_001490), MPHASIOC01_002675; threonine dehydratase: ilvA (MPHASIOC01_005269).
L-Serine <=> O-Phospho-L-serine. O-Phospho-L-serine + H2O <=> L-Serine + Orthophosphate (R00582, EC 3.1.3.3). Catalysed by phosphoserine phosphatase: serB (MPHASIOC01_004595).
O-Phospho-L-serine <=> 3-Phosphonooxypyruvate. O-Phospho-L-serine + 2-Oxoglutarate <=> 3-Phosphonooxypyruvate + L-Glutamate (R04173, EC 2.6.1.52). Catalysed by phosphoserine aminotransferase: serC (MPHASIOC01_000591), MPHASIOC01_002091.
L-Cystathionine <=> L-Homocysteine. L-Cystathionine + H2O <=> L-Homocysteine + Ammonia + Pyruvate (R01286, EC 4.4.1.13). Catalysed by cysteine-S-conjugate beta-lyase: metC (MPHASIOC01_003487); cysteine-S-conjugate beta-lyase: MPHASIOC01_001557, MPHASIOC01_005090.
L-Homocysteine <=> L-Methionine. 5-Methyltetrahydrofolate + L-Homocysteine <=> Tetrahydrofolate + L-Methionine (R00946, EC 2.1.1.13). Catalysed by 5-methyltetrahydrofolate--homocysteine methyltransferase: metH (MPHASIOC01_005149).
2-(2'-Methylthio)ethylmalic acid <=> 3-(2'-Methylthio)ethylmalic acid (R08620, EC 4.2.1.170). Catalysed by 3-isopropylmalate/(R)-2-methylmalate dehydratase large subunit: leuC.
2-Oxo-5-methylthiopentanoic acid <=> Homomethionine. 2-Oxo-5-methylthiopentanoic acid + L-Amino acid <=> Homomethionine + 2-Oxo acid (R08622, EC 2.6.1.-). Catalysed by branched-chain amino acid aminotransferase: ilvE.
L-Homocysteine <=> L-Methionine. 5-Methyltetrahydropteroyltri-L-glutamate + L-Homocysteine <=> Tetrahydropteroyltri-L-glutamate + L-Methionine (R04405, EC 2.1.1.14). Catalysed by 5-methyltetrahydropteroyltriglutamate--homocysteine methyltransferase: MPHASIOC01_001670, metE (MPHASIOC01_005218).
L-Homocysteine <=> L-Methionine. S-Methyl-L-methionine + L-Homocysteine <=> 2 L-Methionine (R11063, EC 2.1.1.10). Catalysed by homocysteine S-methyltransferase: mmuM (MPHASIOC01_004226).
D-Glycerate <=> 2-Phospho-D-glycerate. D-Glycerate + ATP <=> 2-Phospho-D-glycerate + ADP (R08572, EC 2.7.1.165). Catalysed by glycerate 2-kinase: MPHASIOC01_003202, garK (MPHASIOC01_003643).
2-Phospho-D-glycerate <=> Phosphoenolpyruvate. 2-Phospho-D-glycerate <=> Phosphoenolpyruvate + H2O (R00658, EC 4.2.1.11). Catalysed by enolase 1/2/3: eno (MPHASIOC01_000148), eno (MPHASIOC01_003196).
2-Phospho-D-glycerate <=> 3-Phospho-D-glycerate (R01518, EC 5.4.2.11, 5.4.2.12). Catalysed by 2,3-bisphosphoglycerate-dependent phosphoglycerate mutase: gpmA (MPHASIOC01_000425); 2,3-bisphosphoglycerate-independent phosphoglycerate mutase: gpmM (MPHASIOC01_005374); 2,3-bisphosphoglycerate-dependent phosphoglycerate mutase: gpmB (MPHASIOC01_004588).
Ammonia <=> Carbamoyl phosphate. ATP + Ammonia + HCO3- <=> ADP + Carbamoyl phosphate + H2O (R00150, EC 2.7.2.2). Catalysed by carbamate kinase: arcC (MPHASIOC01_004862).
Ammonia <=> L-Glutamine. L-Glutamine + H2O <=> L-Glutamate + Ammonia (R00256, EC 3.5.1.2, 6.3.5.5). Catalysed by glutaminase: glsB (MPHASIOC01_001200); carbamoyl-phosphate synthase large subunit: carB; carbamoyl-phosphate synthase small subunit: carA.
L-Proline <=> (S)-1-Pyrroline-5-carboxylate. L-Proline + NAD+ <=> (S)-1-Pyrroline-5-carboxylate + NADH + H+ (R01248, EC 1.5.1.2). Catalysed by pyrroline-5-carboxylate reductase: MPHASIOC01_000339, proC (MPHASIOC01_004202).
L-Proline <=> (S)-1-Pyrroline-5-carboxylate. L-Proline + NADP+ <=> (S)-1-Pyrroline-5-carboxylate + NADPH + H+ (R01251, EC 1.5.1.2). Catalysed by pyrroline-5-carboxylate reductase: MPHASIOC01_000339, proC.
L-Proline <=> (S)-1-Pyrroline-5-carboxylate. L-Proline + Quinone <=> (S)-1-Pyrroline-5-carboxylate + Hydroquinone (R01253, EC 1.5.5.2). Catalysed by RHH-type transcriptional regulator, proline utilization regulon repressor / proline dehydrogenase / delta 1-pyrroline-5-carboxylate dehydrogenase: putA (MPHASIOC01_000739).
ATP + Glycerol <=> ADP + sn-Glycerol 3-phosphate (R00847, EC 2.7.1.30). Catalysed by glycerol kinase: glpK (MPHASIOC01_005314).
Links Glycerol and Glycerone. Glycerol + NAD+ <=> Glycerone + NADH + H+ (R01034, EC 1.1.1.6). Catalysed by glycerol dehydrogenase: MPHASIOC01_001823, MPHASIOC01_001854, MPHASIOC01_004249, MPHASIOC01_005298.
Phosphatidate <=> CDP-diacylglycerol. CDP-diacylglycerol + H2O <=> CMP + Phosphatidate (R01797, EC 3.6.1.26). Catalysed by CDP-diacylglycerol pyrophosphatase: MPHASIOC01_005320.
CDP-diacylglycerol <=> Phosphatidylserine. CDP-diacylglycerol + L-Serine <=> CMP + Phosphatidylserine (R01800, EC 2.7.8.8). Catalysed by CDP-diacylglycerol---serine O-phosphatidyltransferase: pssA (MPHASIOC01_002867).
Phosphatidylserine <=> Phosphatidylethanolamine. Phosphatidylserine <=> Phosphatidylethanolamine + CO2 (R02055, EC 4.1.1.65). Catalysed by phosphatidylserine decarboxylase: asd (MPHASIOC01_004949).
Phosphatidate <=> CDP-diacylglycerol. CTP + Phosphatidate <=> Diphosphate + CDP-diacylglycerol (R01799, EC 2.7.7.41). Catalysed by phosphatidate cytidylyltransferase: cdsA (MPHASIOC01_004443).
Phosphatidate <=> 1-Acyl-sn-glycerol 3-phosphate. Phosphatidate + CoA <=> 1-Acyl-sn-glycerol 3-phosphate + Acyl-CoA (R02241, EC 2.3.1.51). Catalysed by 1-acyl-sn-glycerol-3-phosphate acyltransferase: MPHASIOC01_003494.
1,2-Diacyl-sn-glycerol <=> Phosphatidate. ATP + 1,2-Diacyl-sn-glycerol <=> ADP + Phosphatidate (R02240, EC 2.7.1.107). Catalysed by diacylglycerol kinase (ATP): MPHASIOC01_002469, MPHASIOC01_004680, MPHASIOC01_005120.
Phosphatidylcholine <=> (9Z,12Z,15Z)-Octadecatrienoic acid. Phosphatidylcholine + H2O <=> 1-Acyl-sn-glycero-3-phosphocholine + (9Z,12Z,15Z)-Octadecatrienoic acid (R07859, EC 3.1.1.4). Catalysed by phospholipase A1/A2: pldA (MPHASIOC01_005226).
Phosphatidylcholine <=> (9Z,12Z,15Z)-Octadecatrienoic acid. Phosphatidylcholine + H2O <=> 2-Acyl-sn-glycero-3-phosphocholine + (9Z,12Z,15Z)-Octadecatrienoic acid (R07860, EC 3.1.1.32). Catalysed by phospholipase A1/A2: pldA; cGAMP-activated phospholipase: MPHASIOC01_002074.
ADP <=> ATP. ATP + NDP <=> ADP + Nucleoside triphosphate (R00331, EC 2.7.4.6). Catalysed by nucleoside-diphosphate kinase: ndk (MPHASIOC01_002815).
L-Glutamate 5-semialdehyde <=> L-Glutamyl 5-phosphate. L-Glutamate 5-semialdehyde + Orthophosphate + NADP+ <=> L-Glutamyl 5-phosphate + NADPH + H+ (R03313, EC 1.2.1.41). Catalysed by glutamate-5-semialdehyde dehydrogenase: proA (MPHASIOC01_004371).
N-Acetyl-L-glutamate 5-semialdehyde <=> N-Acetyl-L-glutamate 5-phosphate. N-Acetyl-L-glutamate 5-semialdehyde + Orthophosphate + NADP+ <=> N-Acetyl-L-glutamate 5-phosphate + NADPH + H+ (R03443, EC 1.2.1.38). Catalysed by N-acetyl-gamma-glutamyl-phosphate reductase: argC (MPHASIOC01_005295).
L-Ornithine <=> Putrescine. L-Ornithine <=> Putrescine + CO2 (R00670, EC 4.1.1.17). Catalysed by ornithine decarboxylase: MPHASIOC01_003355.
S-Adenosylmethioninamine + Putrescine <=> Spermidine. S-Adenosylmethioninamine + Putrescine <=> 5'-Methylthioadenosine + Spermidine (R01920, EC 2.5.1.16). Catalysed by spermidine synthase: speE (MPHASIOC01_004485).
sn-Glycerol 3-phosphate <=> Glycerone phosphate. sn-Glycerol 3-phosphate + NAD+ <=> Glycerone phosphate + NADH + H+ (R00842, EC 1.1.1.94). Catalysed by glycerol-3-phosphate dehydrogenase (NAD(P)+): gpsA (MPHASIOC01_005370).
sn-Glycerol 3-phosphate <=> Glycerone phosphate. sn-Glycerol 3-phosphate + NADP+ <=> Glycerone phosphate + NADPH + H+ (R00844, EC 1.1.1.94). Catalysed by glycerol-3-phosphate dehydrogenase (NAD(P)+): gpsA.

The pathway described above: Biosynthesis of secondary metabolites - Mangrovibacter phragmitis
KEGG pathway mphg01110
